5-aminoimidazole ribonucleotide biosynthesis II in an organism or community that the file does not name
Subsystem of Fischerella-sp-NIES-3754 (paromita98/RECONSTRUCTION-OF-GENOME-SCALE-METABOLIC-MODEL), a genome-scale metabolic model of an organism or community that the file does not name. It holds 4 reactions and 5 genes.

reaction | equation | compartment | EC | gene rule | PMID
rxn00790_c0: 5-phosphoribosylamine:diphosphate phospho-alpha-D-ribosyltransferase (glutamate-amidating) | H2O + L-Glutamine + PRPP => PPi + H+ + L-Glutamate + 5-Phosphoribosylamine | cytosol | 2.4.2.14 | NZ_AP017305_1_2481772_2480435 | -
rxn02895_c0: 5-Phospho-D-ribosylamine:glycine ligase (ADP-forming) | ATP + Glycine + 5-Phosphoribosylamine => Phosphate + H+ + ADP + GAR | cytosol | 6.3.4.13, 6.3.1.3 | NZ_AP017305_1_1050311_1049049 | -
rxn03084_c0: 5'-Phosphoribosylformylglycinamide:L-glutamine amido-ligase (ADP-forming) | H2O + ATP + L-Glutamine + N-Formyl-GAR => Phosphate + H+ + ADP + L-Glutamate + 5'-Phosphoribosylformylglycinamidine | cytosol | 6.3.5.3 | NZ_AP017305_1_2484385_2482085 and NZ_AP017305_1_4160757_4161434 | -
rxn02937_c0: 2-(Formamido)-N1-(5-phosphoribosyl)acetamidine cyclo-ligase (ADP-forming) | ATP + 5'-Phosphoribosylformylglycinamidine => Phosphate + H+ + ADP + AIR | cytosol | 6.3.3.1 | NZ_AP017305_1_4613325_4612303 | -

Genes: NZ_AP017305_1_2481772_2480435, NZ_AP017305_1_1050311_1049049, NZ_AP017305_1_4613325_4612303, NZ_AP017305_1_2484385_2482085, NZ_AP017305_1_4160757_4161434